One subsystem of AA4 (Toepfer-Lab/C7-maize-syncom), a genome-scale metabolic model of an organism or community that the file does not name: 3 reactions and 2 genes.
The model file names no subsystems; reactions are grouped by the subsystem or pathway that their identifiers have in BiGG, VMH, KEGG or MetaCyc, so a group may be only a fragment of its pathway.

1. B-ketoacyl synthetase (octadecanoate), EC 2.3.1.41
   Acetyl-CoA + 23 H+ + 8 Malonyl CoA + 16 NADPH => 8 CO2 + 9 CoA + 7 H2O + 16 NADP+ + Octadecanoate (n-C18:0)  (cytosol)
   Genes: WP_020883205.1 and WP_079231599.1
   MetaNetX MNXR100911

2. B-ketoacyl synthetase (n-C18:1)
   Acetyl-CoA + 22 H+ + 8 Malonyl CoA + 15 NADPH => 8 CO2 + 9 CoA + 7 H2O + 15 NADP+ + Octadecenoate (n-C18:1)  (cytosol)
   Genes: WP_020883205.1 and WP_079231599.1
   MetaNetX MNXR100915

3. B-ketoacyl synthetase (n-C16:1)
   Acetyl-CoA + 19 H+ + 7 Malonyl CoA + 13 NADPH => 7 CO2 + 8 CoA + 6 H2O + Hexadecenoate (n-C16:1) + 13 NADP+  (cytosol)
   Genes: WP_020883205.1 and WP_079231599.1
   MetaNetX MNXR100923

Genes: WP_020883205.1, WP_079231599.1

Subsystem: Fatty acid synthesis